Murein Recycling in an organism or community that the file does not name
Subsystem of SRR9221893.asm1 (Gibbons-Lab/2021_microbiome_course_data), a genome-scale metabolic model of an organism or community that the file does not name. It holds 26 reactions and 22 genes.
The model file names no subsystems; reactions are grouped by the subsystem or pathway that their identifiers have in BiGG, VMH, KEGG or MetaCyc, so a group may be only a fragment of its pathway.

- D-Alanyl-D-alanine + H2O => 2 D-Alanine in the cytosol. D-alanine-D-alanine dipeptidase (EC 3.4.13.22), encoded by k79_63_36 or k79_92_82.
- L-alanine-L-glutamate + H2O => L-Alanine + L-Glutamate in the cytosol. L-alanyl-gamma-L-glutamate peptidase (EC 3.4.13.18), encoded by k79_60_52 or k79_83_46.
- H2O + Two disacharide linked murein units, pentapeptide crosslinked tetrapeptide (A2pm->D-ala) (middle of chain) => Two linked disacharide pentapeptide and tetrapeptide murein units (uncrosslinked, middle of chain) in the periplasm. Murein D,D-endopeptidase (murein5px4p) (periplasm), encoded by k79_63_47 or k79_89_38.
- H2O + Three disacharide linked murein units (tetrapeptide crosslinked tetrapeptide (A2pm->D-ala) & tetrapeptide corsslinked tetrapeptide (A2pm->D-ala)) (middle of chain) => Three disacharide linked murein units (tetrapeptide crosslinked tetrapeptide (A2pm->D-ala), one uncrosslinked tetrapaptide) (middle of chain) in the periplasm. Murein D,D-endopeptidase (murein4px4px4p) (periplasm), encoded by k79_63_47 or k79_89_38.
- Three disacharide linked murein units (tetrapeptide crosslinked tetrapeptide (A2pm->D-ala), one uncrosslinked tetrapaptide) (middle of chain) => N-Acetyl-D-glucosamine(anhydrous)N-Acetylmuramyl-tetrapeptide + Two disacharide linked murein units, tetrapeptide corsslinked tetrapeptide (A2pm->D-ala) (middle of chain) in the periplasm. Murein lytic transglycosylase (murein4px4p4p) (periplasm), no gene assigned.
- N-Acetyl-D-glucosamine(anhydrous)N-Acetylmuramyl-tetrapeptide + H2O => L-alanine-D-glutamate-meso-2,6-diaminoheptanedioate-D-alanine + N-Acetyl-D-glucosamine(anhydrous)N-Acetylmuramic acid in the periplasm. N-Acetyl-D-glucosamine(anhydrous)N-Acetylmuramyl-tetrapeptide amidase (periplasm), encoded by k79_16_21 or k79_2_4 or k79_6_23.
- L-alanine-D-glutamate-meso-2,6-diaminoheptanedioate-D-alanine [periplasm] + ATP [cytosol] + H2O [cytosol] => L-alanine-D-glutamate-meso-2,6-diaminoheptanedioate-D-alanine [cytosol] + ADP [cytosol] + H+ [cytosol] + Phosphate [cytosol]. Tetrapeptide (LalaDgluMdapDala) transport via ABC system (periplasm), encoded by k79_105_61 or k79_112_21 or (k79_105_60 and k79_105_62 and k79_66_18) or (k79_105_61 and k79_112_21 and k79_19_79) or (k79_105_60 and k79_105_62 and k79_36_21 and k79_66_18).
- L-alanine-D-glutamate-meso-2,6-diaminoheptanedioate-D-alanine + H2O => L-alanine-D-glutamate-meso-2,6-diaminoheptanedioate + D-Alanine in the cytosol. Tetrapeptide L,D-carboxypeptidase, encoded by k79_21_64 or k79_44_63.
- L-alanine-D-glutamate-meso-2,6-diaminoheptanedioate + ATP + UDP-N-acetylmuramate => ADP + H+ + Phosphate + UDP-N-acetylmuramoyl-L-alanyl-D-gamma-glutamyl-meso-2,6-diaminopimelate in the cytosol. UDP-N-acetylmuramate:L-alanyl-gamma-D-glutamyl-meso-diaminopimelate ligase, encoded by k79_69_73.
- L-alanine-D-glutamate-meso-2,6-diaminoheptanedioate-D-alanine + ATP + UDP-N-acetylmuramate => ADP + H+ + Phosphate + UDP-N-acetylmuramoyl-L-alanyl-D-gamma-glutamyl-meso-2,6-diaminopimelate-D-alanine in the cytosol. UDP-N-acetylmuramate:L-alanyl-gamma-D-glutamyl-meso-diaminopimelate-D-alanine ligase, encoded by k79_69_73.
- H2O + UDP-N-acetylmuramoyl-L-alanyl-D-gamma-glutamyl-meso-2,6-diaminopimelate-D-alanine => D-Alanine + UDP-N-acetylmuramoyl-L-alanyl-D-gamma-glutamyl-meso-2,6-diaminopimelate in the cytosol. UDP-N-acetylmuramoyl-L-alanyl-D-gamma-glutamyl-meso-2,6-diaminopimelate-D-alanine L,D-carboxypeptidase, encoded by k79_21_64 or k79_44_63.
- N-Acetyl-D-glucosamine(anhydrous)N-Acetylmuramyl-tetrapeptide [periplasm] + H+ [periplasm] => N-Acetyl-D-glucosamine(anhydrous)N-Acetylmuramyl-tetrapeptide [cytosol] + H+ [cytosol]. GlcNAc-anhMurNAc tetrapeptide transport in via proton symport (periplasm), no gene assigned.
- N-Acetyl-D-glucosamine(anhydrous)N-Acetylmuramyl-tetrapeptide + H2O => D-Alanine + N-Acetyl-D-glucosamine(anhydrous)N-Acetylmuramyl-tripeptide in the cytosol. N-Acetyl-D-glucosamine(anhydrous)N-Acetylmuramyl-tetrapeptide L,D-carboxypeptidase, encoded by k79_21_64 or k79_44_63.
- N-Acetyl-D-glucosamine(anhydrous)N-Acetylmuramyl-tripeptide + H2O => L-alanine-D-glutamate-meso-2,6-diaminoheptanedioate + N-Acetyl-D-glucosamine(anhydrous)N-Acetylmuramic acid in the cytosol. N-Acetyl-D-glucosamine(anhydrous)N-Acetylmuramyl-tripeptide amidase, no gene assigned.
- N-Acetyl-D-glucosamine(anhydrous)N-Acetylmuramic acid + H2O => N-Acetyl-D-glucosamine + 1,6-anhydrous-N-Acetylmuramate in the cytosol. N-Acetyl-D-glucosamine(anhydrous)N-Acetylmuramyl beta -1,4-N-acetylglucosaminidase, no gene assigned.
- N-Acetyl-D-glucosamine + ATP => N-Acetyl-D-glucosamine 6-phosphate + ADP + H+ in the cytosol. N-acetylglucosamine kinase (EC 2.7.1.59), encoded by k79_66_24 or k79_6_31.
- 1,6-anhydrous-N-Acetylmuramate + ATP + H2O => N-acetylmuramate 6-phosphate + ADP + H+ in the cytosol. 1,6-anhydrous-N-Acetylmuramate kinase, no gene assigned.
- N-Acetyl-D-glucosamine(anhydrous)N-Acetylmuramyl-tetrapeptide + H2O => N-Acetyl-D-glucosamine + 1,6-anhydrous-N-Acetylmuramyl-tetrapeptide in the cytosol. N-Acetyl-D-glucosamine(anhydrous)N-Acetylmuramyl-tetrapeptide beta -1,4-N-acetylglucosaminidase, no gene assigned.
- 1,6-anhydrous-N-Acetylmuramyl-tetrapeptide + H2O => D-Alanine + 1,6-anhydrous-N-Acetylmuramyl-tripeptide in the cytosol. Anhydrous-N-Acetylmuramyl-tetrapeptide L,D-carboxypeptidase, encoded by k79_21_64 or k79_44_63.
- 1,6-anhydrous-N-Acetylmuramyl-tripeptide + H2O => L-alanine-D-glutamate-meso-2,6-diaminoheptanedioate + 1,6-anhydrous-N-Acetylmuramate in the cytosol. Anhydrous-N-Acetylmuramyl-tripeptide amidase, no gene assigned.
- H2O + Two disacharide linked murein units, tetrapeptide corsslinked tetrapeptide (A2pm->D-ala) (middle of chain) => Two linked disacharide tetrapeptide murein units (uncrosslinked, middle of chain) in the periplasm. Murein D,D-endopeptidase (murein4px4p) (periplasm), encoded by k79_63_47 or k79_89_38.
- Two linked disacharide tetrapeptide murein units (uncrosslinked, middle of chain) => 2 N-Acetyl-D-glucosamine(anhydrous)N-Acetylmuramyl-tetrapeptide in the periplasm. Murein lytic transglycosylase (murein4p4p) (periplasm), no gene assigned.
- H2O + Two disacharide linked murein units, pentapeptide corsslinked tripeptide (A2pm->A2pm) (middle of chain) => Two linked disacharide pentapeptide and tripeptide murein units (uncrosslinked, middle of chain) in the periplasm. Murein L,D-endopeptidase (murein5px3p) (periplasm), encoded by k79_16_28 or k79_89_38.
- Two linked disacharide tetrapeptide and tripeptide murein units (uncrosslinked, middle of chain) => N-Acetyl-D-glucosamine(anhydrous)N-Acetylmuramyl-tripeptide + N-Acetyl-D-glucosamine(anhydrous)N-Acetylmuramyl-tetrapeptide in the periplasm. Murein lytic transglycosylase (murein4p3p) (periplasm), no gene assigned.
- N-Acetyl-D-glucosamine(anhydrous)N-Acetylmuramyl-tripeptide + H2O => L-alanine-D-glutamate-meso-2,6-diaminoheptanedioate + N-Acetyl-D-glucosamine(anhydrous)N-Acetylmuramic acid in the periplasm. N-Acetyl-D-glucosamine(anhydrous)N-Acetylmuramyl-tripeptide amidase (periplasm), encoded by k79_16_21 or k79_2_4 or k79_6_23.
- L-alanine-D-glutamate-meso-2,6-diaminoheptanedioate [periplasm] + ATP [cytosol] + H2O [cytosol] => L-alanine-D-glutamate-meso-2,6-diaminoheptanedioate [cytosol] + ADP [cytosol] + H+ [cytosol] + Phosphate [cytosol]. Tripeptide (LalaDgluMdap) transport via ABC system (periplasm), encoded by k79_105_61 or k79_112_21 or (k79_105_61 and k79_112_21 and k79_19_79) or (k79_105_60 and k79_105_62 and k79_36_21 and k79_66_18).

Genes: k79_105_61, k79_112_21, k79_19_79, k79_105_60, k79_105_62, k79_36_21, k79_66_18, k79_21_64, k79_44_63, k79_66_24, k79_6_31, k79_16_21, k79_2_4, k79_6_23, k79_63_36, k79_92_82, k79_60_52, k79_83_46, k79_63_47, k79_89_38, k79_16_28, k79_69_73